Riboflavin metabolism in an organism or community that the file does not name
Subsystem of SRR9220228.asm1 (Gibbons-Lab/2021_microbiome_course_data), a genome-scale metabolic model of an organism or community that the file does not name. It holds 3 reactions and 8 genes.
The model file names no subsystems; reactions are grouped by the subsystem or pathway that their identifiers have in BiGG, VMH, KEGG or MetaCyc, so a group may be only a fragment of its pathway.

1. Acid phosphatase (FMN) (ACP1_FMN), EC 3.1.3.102, 3.1.3.2
   FMN C17H19N4O9P + H2O => Phosphate + Riboflavin C17H20N4O6  (cytosol)
   Genes: k141_126_46 or k141_204_98 or k141_216_198 or k141_299_80 or k141_69_73
   Rhea 35587, 35588; KEGG R00548; MetaNetX MNXR95393

2. GTP cyclohydrolase II (GTPCII)
   GTP + 3 H2O => 2 5 Diamino 6 hydroxy 4 5 phosphoribosylamino pyrimidine + Formate + 2 H+ + Diphosphate  (cytosol)
   Genes: k141_219_66 or k141_485_155
   MetaNetX MNXR100454

3. Diaminohydroxyphosphoribosylaminopyrimidine deaminase (DHPPDA)
   2 5 Diamino 6 hydroxy 4 5 phosphoribosylamino pyrimidine + H2O + H+ => 5-Amino-6-(5'-phosphoribosylamino)uracil + Ammonium  (cytosol)
   Genes: k141_69_41
   MetaNetX MNXR97430

Genes: k141_126_46, k141_204_98, k141_216_198, k141_299_80, k141_69_73, k141_69_41, k141_219_66, k141_485_155